Path2Models BMID000000140481: Penicillin and cephalosporin biosynthesis
Organism: Xanthobacter autotrophicus (strain ATCC BAA-1158 / Py2)
1 reaction and 1 gene.
The model assigns no subsystems; reactions are grouped by the KEGG pathway of their KEGG reaction, so a group may be only a fragment of its pathway. Arrows are two-way because the pipeline did not curate directions.

1. Penicillin hydrolase (MNXR60099_i), EC 3.5.2.6
   H2O + penicillin <=> penicilloic acid  (intracellular)
   Genes: Xaut_1441